# Histidine metabolism - Vibrio sp. STUT-A11
KEGG pathway vib00340
Organism: Vibrio sp. STUT-A11 (Prokaryotes > Bacteria > other Gammaproteobacteria > Vibrio)
The steps and any description are KEGG's general ones. This genome's genes are matched to them by orthology.
Only part of this genome's gene assignments is listed here.
Class: Metabolism > Amino acid metabolism

## Histidine biosynthesis, PRPP => histidine (module M00026, complete in this genome)
1. 5-Phospho-alpha-D-ribose 1-diphosphate <=> 1-(5-Phospho-D-ribosyl)-ATP. 1-(5-Phospho-D-ribosyl)-ATP + Diphosphate <=> ATP + 5-Phospho-alpha-D-ribose 1-diphosphate (R01071, EC 2.4.2.17). Catalysed by ATP phosphoribosyltransferase: hisG (VspSTUT11_19060).
2. 1-(5-Phospho-D-ribosyl)-ATP => Phosphoribosyl-AMP. 1-(5-Phospho-D-ribosyl)-ATP + H2O <=> Phosphoribosyl-AMP + Diphosphate (R04035, EC 3.6.1.31). Catalysed by phosphoribosyl-AMP cyclohydrolase / phosphoribosyl-ATP pyrophosphohydrolase: hisI (VspSTUT11_18990).
3. Phosphoribosyl-AMP => 5-(5-Phospho-D-ribosylaminoformimino)-1-(5-phosphoribosyl)-imidazole-4-carboxamide. Phosphoribosyl-AMP + H2O <=> 5-(5-Phospho-D-ribosylaminoformimino)-1-(5-phosphoribosyl)-imidazole-4-carboxamide (R04037, EC 3.5.4.19). Catalysed by phosphoribosyl-AMP cyclohydrolase / phosphoribosyl-ATP pyrophosphohydrolase: hisI.
4. 5-(5-Phospho-D-ribosylaminoformimino)-1-(5-phosphoribosyl)-imidazole-4-carboxamide <=> N-(5'-Phospho-D-1'-ribulosylformimino)-5-amino-1-(5''-phospho-D-ribosyl)-4-imidazolecarboxamide (R04640, EC 5.3.1.16). Catalysed by phosphoribosylformimino-5-aminoimidazole carboxamide ribotide isomerase: hisA (VspSTUT11_19010).
5. N-(5'-Phospho-D-1'-ribulosylformimino)-5-amino-1-(5''-phospho-D-ribosyl)-4-imidazolecarboxamide => D-erythro-1-(Imidazol-4-yl)glycerol 3-phosphate. N-(5'-Phospho-D-1'-ribulosylformimino)-5-amino-1-(5''-phospho-D-ribosyl)-4-imidazolecarboxamide + L-Glutamine <=> D-erythro-1-(Imidazol-4-yl)glycerol 3-phosphate + 1-(5'-Phosphoribosyl)-5-amino-4-imidazolecarboxamide + L-Glutamate (R04558, EC 4.3.2.10). Catalysed by imidazole glycerol-phosphate synthase subunit HisF: hisF (VspSTUT11_19000); imidazole glycerol-phosphate synthase subunit HisH: hisH (VspSTUT11_19020).
6. D-erythro-1-(Imidazol-4-yl)glycerol 3-phosphate => 3-(Imidazol-4-yl)-2-oxopropyl phosphate. D-erythro-1-(Imidazol-4-yl)glycerol 3-phosphate <=> 3-(Imidazol-4-yl)-2-oxopropyl phosphate + H2O (R03457, EC 4.2.1.19). Catalysed by imidazoleglycerol-phosphate dehydratase / histidinol-phosphatase: hisB (VspSTUT11_19030).
7. 3-(Imidazol-4-yl)-2-oxopropyl phosphate <=> L-Histidinol phosphate. L-Histidinol phosphate + 2-Oxoglutarate <=> 3-(Imidazol-4-yl)-2-oxopropyl phosphate + L-Glutamate (R03243, EC 2.6.1.9). Catalysed by histidinol-phosphate aminotransferase: hisC_1 (VspSTUT11_19040), hisC_2 (VspSTUT11_32300).
8. L-Histidinol phosphate => L-Histidinol. L-Histidinol phosphate + H2O <=> L-Histidinol + Orthophosphate (R03013, EC 3.1.3.15). Catalysed by imidazoleglycerol-phosphate dehydratase / histidinol-phosphatase: hisB.
9. L-Histidinol => L-Histidinal. L-Histidinol + NAD+ <=> L-Histidinal + NADH + H+ (R03012, EC 1.1.1.23). Catalysed by histidinol dehydrogenase: hisD (VspSTUT11_19050).
10. L-Histidinal => L-Histidine. L-Histidinal + H2O + NAD+ <=> L-Histidine + NADH + H+ (R01163, EC 1.1.1.23). Catalysed by histidinol dehydrogenase: hisD.

## Histidine degradation, histidine => N-formiminoglutamate => glutamate (module M00045, complete in this genome)
1. L-Histidine => Urocanate. L-Histidine <=> Urocanate + Ammonia (R01168, EC 4.3.1.3). Catalysed by histidine ammonia-lyase: hutH (VspSTUT11_32030).
2. Urocanate => 4-Imidazolone-5-propanoate. 4-Imidazolone-5-propanoate <=> Urocanate + H2O (R02914, EC 4.2.1.49). Catalysed by urocanate hydratase: hutU (VspSTUT11_32020).
3. 4-Imidazolone-5-propanoate => N-Formimino-L-glutamate. 4-Imidazolone-5-propanoate + H2O <=> N-Formimino-L-glutamate (R02288, EC 3.5.2.7). Catalysed by imidazolonepropionase: hutI (VspSTUT11_17900).
4. N-Formimino-L-glutamate => N-Formyl-L-glutamate. Reaction R02286.
5. N-Formyl-L-glutamate => L-Glutamate. Reaction R00525.
Alternative to steps 4-5: N-Formimino-L-glutamate => L-Glutamate. N-Formimino-L-glutamate + H2O <=> L-Glutamate + Formamide (R02285, EC 3.5.3.8). Catalysed by formiminoglutamase: hutG (VspSTUT11_17910).

## Further reactions
L-Glutamate + L-Cysteine => gamma-L-Glutamyl-L-cysteine. ATP + L-Glutamate + L-Cysteine <=> ADP + Orthophosphate + gamma-L-Glutamyl-L-cysteine (R00894, EC 6.3.2.2). Catalysed by glutamate---cysteine ligase: gshA (VspSTUT11_04550).
Imidazole-4-acetaldehyde => Imidazole-4-acetate. Imidazole-4-acetaldehyde + NAD+ + H2O <=> Imidazole-4-acetate + NADH + H+ (R04065, EC 1.2.1.3). Catalysed by aldehyde dehydrogenase (NAD+): VspSTUT11_31980.
L-Histidine => Histamine. L-Histidine <=> Histamine + CO2 (R01167, EC 4.1.1.22). Catalysed by histidine decarboxylase: hdc (VspSTUT11_31370).

## Modules complete in this genome
Histidine biosynthesis, PRPP => histidine (M00026)
Histidine degradation, histidine => N-formiminoglutamate => glutamate (M00045)
